One subsystem of AGORA2 Staphylococcus aureus M0844, a genome-scale metabolic model of Staphylococcus aureus M0844, version 2.01: 8 reactions and 8 genes.

1. L-alanine dehydrogenase, EC 1.4.1.1
   L-alanine + H2O + NAD+ → H+ + NADH + Ammonium + Pyruvate  (cytosol)
   Genes: 1158700.3.2024.peg or 1158700.3.2346.peg

2. Alanine Racemase, EC 5.1.1.1
   L-alanine ⇌ D-alanine  (cytosol)
   Genes: 1158700.3.15.peg

3. D-alanine--D-alanine ligase (EC 6.3.2.4)
   2 D-alanine + ATP → ADP + D-Alanyl-D-alanine + H+ + phosphate  (cytosol)

4. Argininosuccinate Lyase, EC 4.3.2.1
   N(omega)-(L-Arginino)succinate ⇌ L-arginine + Fumarate  (cytosol)
   Genes: 1158700.3.1545_26.peg or 1158700.3.2546_25.peg

5. Argininosuccinate Synthase, EC 6.3.4.5
   L-aspartate + ATP + L-citrulline → AMP + N(omega)-(L-Arginino)succinate + H+ + Diphosphate  (cytosol)
   Genes: 1158700.3.1546_23.peg

6. Asparagine Synthase (Glutamine-Hydrolysing), EC 6.3.5.4
   L-aspartate + ATP + L-glutamine + H2O → AMP + L-asparagine + L-glutamate + H+ + Diphosphate  (cytosol)

7. L-Asparagine Amidohydrolase / Cyanoamino Acid Metabolism / Nitrogen Metabolism Ec:3.5.1.1 Ec:3.5.1.38
   L-asparagine + H2O → L-aspartate + Ammonium  (cytosol)
   Genes: 1158700.3.2063_15.peg

8. Aspartate Transaminase, EC 2.6.1.1
   2-Oxoglutarate + L-aspartate ⇌ L-glutamate + Oxaloacetate  (cytosol)
   Genes: 1158700.3.2575.peg

Genes: 1158700.3.2024.peg, 1158700.3.2346.peg, 1158700.3.15.peg, 1158700.3.1545_26.peg, 1158700.3.2546_25.peg, 1158700.3.1546_23.peg, 1158700.3.2575.peg, 1158700.3.2063_15.peg

Subsystem: Alanine and aspartate metabolism